Cardiolipin Biosynthesis CL(a-13:0/a-13:0/i-13:0/a-25:0) (SMP0043774, PW044678)

Organism: Homo sapiens
Category: Metabolite Pathway / Disease

Summary:
Cardiolipin (CL) is an important component of the inner mitochondrial membrane where it constitutes about 20% of the total lipid composition. It is essential for the optimal function of numerous enzymes that are involved in mitochondrial energy metabolism. (Wikipedia) Cardiolipin biosynthesis occurs mainly in the mitochondria, but there also exists an alternative synthesis route for CDP-diacylglycerol that takes place in the endoplasmic reticulum. This second route may supplement this pathway. All membrane-localized enzymes are coloured dark green in the image. First, dihydroxyacetone phosphate (or glycerone phosphate) from glycolysis is used by the cytosolic enzyme glycerol-3-phosphate dehydrogenase [NAD(+)] to synthesize sn-glycerol 3-phosphate. Second, the mitochondrial outer membrane enzyme glycerol-3-phosphate acyltransferase esterifies an acyl-group to the sn-1 position of sn-glycerol 3-phosphate to form 1-acyl-sn-glycerol 3-phosphate (lysophosphatidic acid or LPA). Third, the enzyme 1-acyl-sn-glycerol-3-phosphate acyltransferase converts LPA into phosphatidic acid (PA or 1,2-diacyl-sn-glycerol 3-phosphate) by esterifying an acyl-group to the sn-2 position of the glycerol backbone. PA is then transferred to the inner mitochondrial membrane to continue cardiolipin synthesis. Fourth, magnesium-dependent phosphatidate cytidylyltransferase catalyzes the conversion of PA into CDP-diacylglycerol. Fifth, CDP-diacylglycerol--glycerol-3-phosphate 3-phosphatidyltransferase synthesizes phosphatidylglycerophosphate (PGP). Sixth, phosphatidylglycerophosphatase and protein-tyrosine phosphatase dephosphorylates PGP to form phosphatidylglycerol (PG). Last, cardiolipin synthase catalyzes the synthesis of cardiolipin by transferring a phosphatidyl group from a second CDP-diacylglycerol to PG. It requires a divalent metal cation cofactor. Newly synthesized cardiolipins undergo remodeling, a process carried out by the enzyme tafazzin. A mutated tafazzin gene disrupts this post-synthetic remodeling and causes Barth syndrome (BTHS), an X-linked human disease (PMID: 16973164). BTHS patients seem to lack acyl specificity and consequently, many potential cardiolipin species can exist (PMID: 16226238).

Proteins:
Phosphatidate cytidylyltransferase 2 (CDS2, O95674); Cardiolipin synthase (CRLS1, Q9UJA2); CDP-diacylglycerol--glycerol-3-phosphate 3-phosphatidyltransferase, mitochondrial (PGS1, Q32NB8); Glycerol-3-phosphate acyltransferase 1, mitochondrial (GPAM, Q9HCL2); Glycerol-3-phosphate dehydrogenase [NAD(+)], cytoplasmic (GPD1, P21695); Phosphatidylglycerophosphatase and protein-tyrosine phosphatase 1 (PTPMT1, Q8WUK0); 1-acyl-sn-glycerol-3-phosphate acyltransferase epsilon (AGPAT5, Q9NUQ2)

Metabolites:
Anteisotridecanoyl-CoA; CDP-DG(a-13:0/a-13:0); CDP-DG(i-13:0/a-25:0); CL(a-13:0/a-13:0/i-13:0/a-25:0); Coenzyme A; Cytidine monophosphate; Cytidine triphosphate; Dihydroxyacetone phosphate; Glycerol 3-phosphate; Hydrogen Ion; LPA(a-13:0/0:0); NAD; NADH; PA(a-13:0/a-13:0); PG(a-13:0/a-13:0); PGP(a-13:0/a-13:0); Phosphate; Pyrophosphate; Water

Reactions:
1. NADH + Dihydroxyacetone phosphate + Hydrogen Ion => NAD + Glycerol 3-phosphate; enzyme: Glycerol-3-phosphate dehydrogenase [NAD(+)], cytoplasmic (GPD1)
2. Anteisotridecanoyl-CoA + Glycerol 3-phosphate => Coenzyme A + LPA(a-13:0/0:0); enzyme: Glycerol-3-phosphate acyltransferase 1, mitochondrial (GPAM)
3. Anteisotridecanoyl-CoA + LPA(a-13:0/0:0) => Coenzyme A + PA(a-13:0/a-13:0); enzyme: 1-acyl-sn-glycerol-3-phosphate acyltransferase epsilon (AGPAT5)
4. Cytidine triphosphate + PA(a-13:0/a-13:0) => CDP-DG(a-13:0/a-13:0) + Pyrophosphate; enzyme: Phosphatidate cytidylyltransferase 2 (CDS2); EC 2.7.7.41
5. CDP-DG(a-13:0/a-13:0) + Glycerol 3-phosphate => Cytidine monophosphate + PGP(a-13:0/a-13:0); enzyme: CDP-diacylglycerol--glycerol-3-phosphate 3-phosphatidyltransferase, mitochondrial (PGS1); EC 2.7.8.5
6. Water + PGP(a-13:0/a-13:0) => Phosphate + PG(a-13:0/a-13:0); enzyme: Phosphatidylglycerophosphatase and protein-tyrosine phosphatase 1 (PTPMT1)
7. CDP-DG(i-13:0/a-25:0) + PG(a-13:0/a-13:0) => Cytidine monophosphate + CL(a-13:0/a-13:0/i-13:0/a-25:0); enzyme: Cardiolipin synthase (CRLS1)

Linked pathways:
Glycolysis via Dihydroxyacetone phosphate

References:
PMID 16678169, PMID 21173190, PMID 22409430, PMID 18238778, PMID 16460752, PMID 24549054, PMID 7772607, PMID 14702039, PMID 17974005